Model Exported from COBRA Toolbox (emilpaulitz/PCM): MetaCyc:L-phenylalanine biosynthesis II
Organism: an organism or community that the file does not name
10 reactions and 7 genes.

1. AGN dehydratase, EC 4.2.1.91
   H+, proton + Arogenate + 1.70005 prot_G00279 → H2O, water + CO2, carbon dioxide + Phenylalanine  (chloroplast)
   Genes: ATJea_1G17090

2. AGN dehydratase, EC 4.2.1.91
   H+, proton + Arogenate + 1.75237 prot_G00465 → H2O, water + CO2, carbon dioxide + Phenylalanine  (chloroplast)
   Genes: ATJea_2G27090

3. AGN dehydratase, EC 4.2.1.91
   H+, proton + Arogenate + 1.60364 prot_G00874 → H2O, water + CO2, carbon dioxide + Phenylalanine  (chloroplast)
   Genes: ATJea_3G16920

4. AGN dehydratase, EC 4.2.1.91
   H+, proton + Arogenate + 1.74148 prot_G01540 → H2O, water + CO2, carbon dioxide + Phenylalanine  (chloroplast)
   Genes: ATJea_5G29450

5. Chorismate pyruvatemutase, EC 5.4.99.5
   Chorismate + 2.44384e-05 prot_G00667 → Prephenate  (chloroplast)
   Genes: ATJea_3G38050

6. Chorismate pyruvatemutase (reversible), EC 5.4.99.5
   Prephenate + 9.50122e-05 prot_G00667 → Chorismate  (chloroplast)
   Genes: ATJea_3G38050

7. L-arogenate:2-oxoglutarate aminotransferase (reversible), EC 2.6.1.57, 2.6.1.78
   Aspartate + Prephenate + 0.217949 prot_Q9SIE1 → Oxaloacetate + Arogenate  (chloroplast)
   Genes: At2g22250
   Note: Imported from aragem model, gpr from Uniprot

8. L-arogenate:2-oxoglutarate aminotransferase, EC 2.6.1.57, 2.6.1.78
   Oxaloacetate + Arogenate + 0.0283333 prot_Q9SIE1 → Aspartate + Prephenate  (chloroplast)
   Genes: At2g22250
   Note: Imported from aragem model, gpr from Uniprot

9. L-arogenate:2-oxoglutarate aminotransferase (reversible), EC 2.6.1.79
   Glutamate + Prephenate + 0.196343 prot_G00540 → alpha-Ketoglutarate, 2-Oxoglutarate + Arogenate  (chloroplast)
   Genes: ATJea_2G21950

10. L-arogenate:2-oxoglutarate aminotransferase, EC 2.6.1.79
   alpha-Ketoglutarate, 2-Oxoglutarate + Arogenate + 0.0589028 prot_G00540 → Glutamate + Prephenate  (chloroplast)
   Genes: ATJea_2G21950

Genes: ATJea_1G17090, ATJea_2G27090, ATJea_3G16920, ATJea_5G29450, ATJea_3G38050, At2g22250, ATJea_2G21950